One subsystem of 2702.157 (emmamglass/ProbioticsAndWomensHealth), a genome-scale metabolic model of Gardnerella vaginalis: 6 reactions and 5 genes.
The model file names no subsystems; reactions are grouped by the subsystem or pathway that their identifiers have in BiGG, VMH, KEGG or MetaCyc, so a group may be only a fragment of its pathway.
The model names genes by KEGG entries, such as atm:ANT_25940. These are probably homologs, not this organism's own genes.

- 5-FU + Ribose 1-phosphate → 5-Fluorouridine + Phosphate in the cytosol. 5-fluorouridine:phosphate alpha-D-ribosyltransferase (EC 2.4.2.3), encoded by atm:ANT_25940.
- 6-Methylmercaptopurine + PRPP ⇌ 6-Methylthioinosine-5'-monophosphate + PPi + H+ in the cytosol. 6-Methylthiopurine 5'-Monophosphate Ribonucleotide:Diphosphate Phospho-D-Ribosyltransferase (EC 2.4.2.8), encoded by gva:HMPREF0424_1133.
- Mercaptopurine + PRPP ⇌ 6-Thioinosine 5'-monophosphate + PPi + H+ in the cytosol. 6-Thioinosine 5'-Monophosphate:Diphosphate Phospho-D-Ribosyltransferase (EC 2.4.2.8), encoded by gva:HMPREF0424_1133.
- 6-Thioinosine 5'-monophosphate + H2O + NAD ⇌ 6-Thioxanthine 5'-monophosphate + NADH + H+ in the cytosol. 6-thioinosine 5'-monophosphate:NAD+ oxidoreductase (EC 1.1.1.205), encoded by gva:HMPREF0424_0814 or gva:HMPREF0424_1082.
- H2O + ATP + L-Glutamine + 6-Thioxanthine 5'-monophosphate ⇌ 6-Thioguanosine monophosphate + PPi + AMP + L-Glutamate + 3 H+ in the cytosol. 6-Thioxanthine 5'-Monophosphate:L-Glutamine Amido-Ligase (Amp-Forming) (EC 6.3.5.2), encoded by gva:HMPREF0424_0626.
- Thioguanine + PRPP ⇌ PPi + H+ + 6-Thioguanosine monophosphate in the cytosol. 6-Thioguanosine Monophosphate:Diphosphate Phospho-D-Ribosyltransferase (EC 2.4.2.8), encoded by gva:HMPREF0424_1133.

Subsystem: Drug metabolism - other enzymes